L-ornithine biosynthesis I in an organism or community that the file does not name
Subsystem of YL27 (AGStecher/OMM12-Resource), a genome-scale metabolic model of an organism or community that the file does not name. It holds 4 reactions and 4 genes.

1. N2-Acetyl-L-ornithine:2-oxoglutarate aminotransferase (rxn01637_c0), EC 2.6.1.11, 2.6.1.69
   2-Oxoglutarate + N-Acetylornithine <=> L-Glutamate + 2-Acetamido-5-oxopentanoate  (cytosol)
   Genes: QQR08203_1

2. Acetyl-CoA:L-glutamate N-acetyltransferase (rxn00192_c0), EC 2.3.1.1
   L-Glutamate + Acetyl-CoA => H+ + CoA + N-Acetyl-L-glutamate  (cytosol)
   Genes: QQR09980_1

3. ATP:N-acetyl-L-glutamate 5-phosphotransferase (rxn01917_c0), EC 2.7.2.8
   ATP + N-Acetyl-L-glutamate <=> ADP + n-acetylglutamyl-phosphate  (cytosol)
   Genes: QQR07950_1

4. N-acetyl-L-glutamate-5-semialdehyde:NADP+ 5-oxidoreductase (phosphrylating) (rxn02465_c0), EC 1.2.1.38
   Phosphate + NADP + 2-Acetamido-5-oxopentanoate <=> H+ + NADPH + n-acetylglutamyl-phosphate  (cytosol)
   Genes: QQR08202_1